RNA polymerase - Saccharolobus islandicus HVE10/4
KEGG pathway sih03020
Organism: Saccharolobus islandicus HVE10/4 (Prokaryotes > Archaea > Thermoproteota > Saccharolobus)
Projected from a reference pathway through KEGG orthologs, so not all of it need apply to this organism.
Class: Genetic Information Processing > Transcription

## Genes
SiH_1848: RNA polymerase Rpb2 domain 6 [K13798; EC 2.7.7.6]
SiH_1849: DNA-directed RNA polymerase subunit A' [K03041; EC 2.7.7.6]
SiH_1850: DNA-directed RNA polymerase, subunit A'' [K03042; EC 2.7.7.6]
SiH_1994: RNA polymerase, subunit D [K03047; EC 2.7.7.6]
SiH_1785: RNA polymerase dimerization [K03056; EC 2.7.7.6]
SiH_1665: DNA-directed RNA polymerase [K03049; EC 2.7.7.6]
SiH_1801: DNA-directed RNA polymerase, subunit G (RpoG) [K03052; EC 2.7.7.6]
SiH_1847: RNA polymerase Rpb5 [K03053; EC 2.7.7.6]
SiH_1259: RNA polymerase Rpb6 [K03055; EC 2.7.7.6]
SiH_1998: RNA polymerase, subunit N [K03058; EC 2.7.7.6]
SiH_1635: RNA polymerase Rbp10 [K03059; EC 2.7.7.6]
SiH_1682: conserved hypothetical protein [K00960; EC 2.7.7.6]
